Riboflavin metabolism in [Arthrobacter] sp. ATCC 21022
Subsystem of KBase model GCF_001542565.1, a genome-scale metabolic model of [Arthrobacter] sp. ATCC 21022. It holds 9 reactions and 5 genes.
The model file names no subsystems; reactions are grouped by the subsystem or pathway that their identifiers have in BiGG, VMH, KEGG or MetaCyc, so a group may be only a fragment of its pathway.

1. D-ribulose 5-phosphate formate-lyase (L-3,4-dihydroxybutan-2-one 4-phosphate-forming) (rxn05040_c0), EC 4.1.99.12
   D-Ribulose5-phosphate => Formate + H+ + 3-4-dihydroxy-2-butanone4-phosphate  (cytosol)
   Genes: AUT26_RS08050

2. 5-amino-6-(D-ribitylamino)uracil butanedionetransferase (rxn03080_c0), EC 2.5.1.78
   4--1-D-Ribitylamino-5-aminouracil + 3-4-dihydroxy-2-butanone4-phosphate <=> 2 H2O + Phosphate + H+ + 6-7-Dimethyl-8--1-D-ribityllumazine  (cytosol)
   Genes: AUT26_RS08055

3. 6,7-Dimethyl-8-(1-D-ribityl)lumazine:6,7-dimethyl-8-(1-D-ribityl)lumazine 2,3-butanediyltransferase (rxn00048_c0), EC 2.5.1.9
   H+ + 2 6-7-Dimethyl-8--1-D-ribityllumazine => Riboflavin + 4--1-D-Ribitylamino-5-aminouracil  (cytosol)
   Genes: AUT26_RS08040

4. ATP:riboflavin 5'-phosphotransferase (rxn00392_c0), EC 2.7.1.26
   ATP + Riboflavin <=> ADP + FMN + H+  (cytosol)
   Genes: AUT26_RS06865

5. ATP:FMN adenylyltransferase (rxn00122_c0), EC 2.7.7.2
   ATP + FMN => PPi + FAD  (cytosol)
   Genes: AUT26_RS06865

6. GTP 7,8-8,9-dihydrolase (diphosphate-forming) (rxn00300_c0), EC 3.5.4.25
   3 H2O + GTP => PPi + Formate + 3 H+ + 2,5-Diamino-6-(5'-phosphoribosylamino)-4-pyrimidineone  (cytosol)
   Genes: AUT26_RS08050

7. 2,5-Diamino-6-hydroxy-4-(5-phosphoribosylamino)-pyrimidine 2-aminohydrolase (rxn02475_c0), EC 3.5.4.26
   H2O + H+ + 2,5-Diamino-6-(5'-phosphoribosylamino)-4-pyrimidineone => NH3 + 5-Amino-6--5-phosphoribosylaminouracil  (cytosol)
   Genes: AUT26_RS08035

8. 5-amino-6-(5-phosphoribitylamino)uracil:NADP+ 1'-oxidoreductase (rxn02474_c0), EC 1.1.1.193
   NADP + 5-Amino-6--5-phosphoribitylaminouracil <=> NADPH + H+ + 5-Amino-6--5-phosphoribosylaminouracil  (cytosol)
   Genes: AUT26_RS08035

9. pyrimidine phosphatase (rxn05039_c0), EC 3.1.3.-, 3.1.3.104
   H2O + 5-Amino-6--5-phosphoribitylaminouracil => Phosphate + 4--1-D-Ribitylamino-5-aminouracil  (cytosol)

Genes: AUT26_RS08050, AUT26_RS06865, AUT26_RS08055, AUT26_RS08040, AUT26_RS08035